YL44 (AGStecher/OMM12-Resource): L-arabinose degradation II
Organism: Akkermansia muciniphila
26 reactions and 3 genes.

- NAD + Glycerol <=> H+ + NADH + D-Glyceraldehyde in the cytosol. Glycerol:NAD+ oxidoreductase (EC 1.1.1.21, 1.1.1.139), encoded by QQR33894_1 or QQR34328_1. KEGG R01036; MetaNetX MNXR95709.
- NADP + Glycerol <=> H+ + NADPH + D-Glyceraldehyde in the cytosol. Glycerol:NADP+ oxidoreductase (EC 1.1.1.21, 1.1.1.139), encoded by QQR33643_1 or QQR33894_1 or QQR34328_1. KEGG R01041; MetaNetX MNXR95711.
- NADP + Xylitol <=> H+ + NADPH + Xylose in the cytosol. Xylitol:NADP+ oxidoreductase (EC 1.1.1.21, 1.1.1.139), encoded by QQR33894_1 or QQR34328_1. KEGG R01431; MetaNetX MNXR105261.
- NAD + L-Lyxitol <=> H+ + NADH + L-Arabinose in the cytosol. L-Arabitol:NAD+ 1-oxidoreductase (EC 1.1.1.21, 1.1.1.139), encoded by QQR33894_1 or QQR34328_1. KEGG R01758; MetaNetX MNXR107157.
- NADP + L-Lyxitol <=> H+ + NADPH + L-Arabinose in the cytosol. L-Arabitol:NADP+ 1-oxidoreductase (EC 1.1.1.21, 1.1.1.139), encoded by QQR33894_1 or QQR34328_1. KEGG R01759; MetaNetX MNXR107158.
- NADP + Sorbitol <=> H+ + D-Glucose + NADPH in the cytosol. D-Glucitol:NADP+ 1-oxidoreductase (EC 1.1.1.21, 1.1.1.139), encoded by QQR33894_1 or QQR34328_1.
- NADP + 1,2-Propanediol <=> H+ + NADPH + Lactaldehyde in the cytosol. Propane-1,2-diol:NAD+ 1-oxidoreductase (EC 1.1.1.21, 1.1.1.139), encoded by QQR33894_1 or QQR34328_1. KEGG R02259, R02577; MetaNetX MNXR107414.
- NAD + Lactaldehyde <=> H+ + NADH + 2-Oxopropanal in the cytosol. Lactaldehyde:NAD+ 1-oxidoreductase (EC 1.1.1.21, 1.1.1.139), encoded by QQR33894_1 or QQR34328_1. KEGG R02531, R10715; MetaNetX MNXR95715.
- NAD + D-Lactaldehyde <=> H+ + NADH + 2-Oxopropanal in the cytosol. (R)-Lactaldehyde:NAD+ oxidoreductase (EC 1.1.1.21, 1.1.1.139), encoded by QQR33894_1 or QQR34328_1. KEGG R02527; MetaNetX MNXR101008.
- NAD + L-Lactaldehyde <=> H+ + NADH + 2-Oxopropanal in the cytosol. Lactaldehyde:NAD+ 1-oxidoreductase (EC 1.1.1.21, 1.1.1.139), encoded by QQR33894_1 or QQR34328_1.
- NAD + Alditol <=> H+ + NADH + Aldose in the cytosol. Alditol:NAD+ 1-oxidoreductase (EC 1.1.1.21, 1.1.1.139), encoded by QQR33894_1 or QQR34328_1. KEGG R02819; MetaNetX MNXR107749.
- NADP + Alditol <=> H+ + NADPH + Aldose in the cytosol. Alditol:NADP+ 1-oxidoreductase (EC 1.1.1.21, 1.1.1.139), encoded by QQR33894_1 or QQR34328_1. KEGG R02820; MetaNetX MNXR107750.
- H+ + NADH + Galactose <=> NAD + Dulcose in the cytosol. galactitol:NAD+ 1-oxidoreductase (EC 1.1.1.21, 1.1.1.139), encoded by QQR33894_1 or QQR34328_1. KEGG R01093; MetaNetX MNXR106821.
- H+ + NADPH + Galactose <=> NADP + Dulcose in the cytosol. galactitol:NADP+ 1-oxidoreductase (EC 1.1.1.21, 1.1.1.139), encoded by QQR33894_1 or QQR34328_1. KEGG R01095; MetaNetX MNXR100003.
- H+ + NADH + beta D-Galactose <=> NAD + Dulcose in the cytosol. galactitol:NAD+ 1-oxidoreductase (EC 1.1.1.21, 1.1.1.139), encoded by QQR33894_1 or QQR34328_1.
- H+ + NADH + alpha-D-Galactose <=> NAD + Dulcose in the cytosol. galactitol:NAD+ 1-oxidoreductase (EC 1.1.1.21, 1.1.1.139), encoded by QQR33894_1 or QQR34328_1.
- H+ + NADPH + beta D-Galactose <=> NADP + Dulcose in the cytosol. galactitol:NADP+ 1-oxidoreductase (EC 1.1.1.21, 1.1.1.139), encoded by QQR33894_1 or QQR34328_1.
- H+ + NADPH + alpha-D-Galactose <=> NADP + Dulcose in the cytosol. galactitol:NADP+ 1-oxidoreductase (EC 1.1.1.21, 1.1.1.139), encoded by QQR33894_1 or QQR34328_1.
- NADP + Xylitol <=> H+ + NADPH + alpha-D-Xylose in the cytosol. xylitol:NADP+ oxidoreductase (EC 1.1.1.21, 1.1.1.139), encoded by QQR33894_1 or QQR34328_1.
- NADP + Xylitol <=> H+ + NADPH + beta-D-Xylose in the cytosol. xylitol:NADP+ oxidoreductase (EC 1.1.1.21, 1.1.1.139), encoded by QQR33894_1 or QQR34328_1.
- NAD + L-Lyxitol <=> H+ + NADH + beta-L-Arabinose in the cytosol. L-Arabitol:NAD+ 1-oxidoreductase (EC 1.1.1.21, 1.1.1.139), encoded by QQR33894_1 or QQR34328_1.
- NADP + L-Lyxitol <=> H+ + NADPH + beta-L-Arabinose in the cytosol. L-Arabitol:NADP+ 1-oxidoreductase (EC 1.1.1.21, 1.1.1.139), encoded by QQR33894_1 or QQR34328_1.
- NAD + L-Lyxitol <=> H+ + NADH + alpha-L-Arabinose in the cytosol. L-Arabitol:NAD+ 1-oxidoreductase (EC 1.1.1.21, 1.1.1.139), encoded by QQR33894_1 or QQR34328_1.
- NADP + L-Lyxitol <=> H+ + NADPH + alpha-L-Arabinose in the cytosol. L-Arabitol:NADP+ 1-oxidoreductase (EC 1.1.1.21, 1.1.1.139), encoded by QQR33894_1 or QQR34328_1.
- NADP + (2S)-propane-1,2-diol <=> H+ + NADPH + L-Lactaldehyde in the cytosol. Propane-1,2-diol:NAD+ 1-oxidoreductase (EC 1.1.1.21, 1.1.1.139), encoded by QQR33894_1 or QQR34328_1.
- NADP + (R)-1,2-Propanediol <=> H+ + NADPH + D-Lactaldehyde in the cytosol. Propane-1,2-diol:NAD+ 1-oxidoreductase (EC 1.1.1.21, 1.1.1.139), encoded by QQR33894_1 or QQR34328_1.